Pathway: Taurine and hypotaurine metabolism - Lacticaseibacillus rhamnosus ATCC 8530
KEGG pathway lra00430
Organism: Lacticaseibacillus rhamnosus ATCC 8530 (Prokaryotes > Bacteria > Bacilli > Lacticaseibacillus)
Projected from a reference pathway through KEGG orthologs, so not all of it need apply to this organism.
Class: Metabolism > Metabolism of other amino acids

## Phosphate acetyltransferase-acetate kinase pathway, acetyl-CoA => acetate (module M00579, complete in this genome)
1. Acetyl-CoA <=> Acetyl phosphate. Acetyl-CoA + Orthophosphate <=> CoA + Acetyl phosphate (R00230, EC 2.3.1.8). Catalysed by phosphate acetyltransferase: pta (LRHK_998).
2. Acetyl phosphate <=> Acetate. ATP + Acetate <=> ADP + Acetyl phosphate (R00315, EC 2.7.2.1). Catalysed by acetate kinase: ackA (LRHK_186), ackA (LRHK_2182).

## Modules complete in this genome
* Phosphate acetyltransferase-acetate kinase pathway, acetyl-CoA => acetate (M00579)
